Glutamate metabolism in Parabacteroides distasonis ATCC 8503
Subsystem of Parabacteroides distasonis ATCC 8503 (maitevs/proyecto_redes), a genome-scale metabolic model of Parabacteroides distasonis ATCC 8503. It holds 8 reactions and 13 genes.
The model file names no subsystems; reactions are grouped by the subsystem or pathway that their identifiers have in BiGG, VMH, KEGG or MetaCyc, so a group may be only a fragment of its pathway.

1. Glutamate Decarboxylase (GLUDC), EC 4.1.1.15
   L-glutamate + H+ -> 4-Aminobutanoate + CO2  (cytosol)
   Genes: 435591_18_peg_826

2. Glutamate dehydrogenase (NAD) (GLUDxi), EC 1.4.1.2, 1.4.1.3, 1.4.1.4
   L-glutamate + H2O + NAD+ -> 2-Oxoglutarate + H+ + NADH + Ammonium  (cytosol)
   Genes: 435591_13_3758_6_peg or 435591_13_3763_6_8_peg

3. L-Glutamate:NADP+ oxidoreductase (transaminating) (GLUOX)
   2 L-glutamate + NADP+ <-> 2-Oxoglutarate + L-glutamine + H+ + NADPH  (cytosol)
   Genes: (435591_18_peg_3758 or 435591_18_peg_326) and 435591_18_peg_327

4. Glutamate dehydrogenase (NADP) (GLUDy), EC 1.4.1.13, 1.4.1.3, 1.4.1.4
   L-glutamate + H2O + NADP+ <-> 2-Oxoglutarate + H+ + NADPH + Ammonium  (cytosol)
   Genes: 435591_13_3763_6_8_peg

5. Glutamate synthase (NADH2) (GLUSx), EC 1.4.1.14
   2-Oxoglutarate + L-glutamine + H+ + NADH -> 2 L-glutamate + NAD+  (cytosol)
   Genes: 435591_13_321_2_peg or 435591_13_322_1_peg

6. Glutamine Synthetase (GLNS), EC 6.3.1.2
   ATP-energy + L-glutamate + Ammonium -> ADP + L-glutamine + H+ + phosphate  (cytosol)
   Genes: 435591_13_1000_19_peg or 435591_13_316_19_peg or 435591_13_3728_19_peg or 435591_13_3877_18_peg

7. Glutaminase (GLUN), EC 1.4.1.13, 1.4.7.1, 3.5.1.2
   L-glutamine + H2O -> L-glutamate + Ammonium  (cytosol)
   Genes: 435591_13_800_peg

8. Glutamate synthase (NADPH) (GLUSy), EC 1.4.1.13
   2-Oxoglutarate + L-glutamine + H+ + NADPH -> 2 L-glutamate + NADP+  (cytosol)
   Genes: 435591_18_peg_326 and 435591_18_peg_327

Genes: 435591_18_peg_826, 435591_13_3758_6_peg, 435591_13_3763_6_8_peg, 435591_13_800_peg, 435591_18_peg_3758, 435591_18_peg_326, 435591_18_peg_327, 435591_13_1000_19_peg, 435591_13_316_19_peg, 435591_13_3728_19_peg, 435591_13_3877_18_peg, 435591_13_321_2_peg, 435591_13_322_1_peg